699035.5 (emmamglass/PATHGENN): Phenylalanine metabolism
Organism: Clostridioides difficile M120
9 reactions and 32 genes.
The model file names no subsystems; reactions are grouped by the subsystem or pathway that their identifiers have in BiGG, VMH, KEGG or MetaCyc, so a group may be only a fragment of its pathway.
Identifiers like cdf:CD630_03340 are KEGG genes, often of other species, which seem to stand in for this genome's matching genes.

- Acetaldehyde + NAD + CoA <=> NADH + Acetyl-CoA + H+ in the cytosol. Acetaldehyde Dehydrogenase (Acetylating) (EC 1.2.1.10), encoded by cdf:CD630_03340 or pdc:CDIF630_02121 or pdc:CDIF630_03250.
- Hippurate + H2O <=> Glycine + Benzoate in the cytosol. N-Benzoylglycine amidohydrolase (EC 3.5.1.32), encoded by eal:EAKF1_ch1950c or bage:BADSM9389_38660 or bapi:BBC0122_000750 or lax:APT61_04275 or cpau:EHF44_05290 or ngg:RG540_CH38170 or ngl:RG1141_CH37520 or pym:AK972_2906 or rta:Rta_34460 or avi:Avi_5199.
- 2-Phenylacetamide + H2O + H+ <=> PACT + NH3 in the cytosol. 2-phenylacetamide amidohydrolase (EC 3.5.1.4), encoded by fbt:D770_25305 or vei:Veis_0353 or lagg:B0E33_10030.
- ATP + CoA + PACT => Phenylacetyl-CoA + PPi + AMP + 2 H+ in the cytosol. Phenylacetate-Coa Ligase (EC 6.2.1.30), encoded by dba:Dbac_1405 or dalk:DSCA_28400.
- L-Glutamate + Phenylpyruvate <=> 2-Oxoglutarate + L-Phenylalanine in the cytosol. Phenylalanine Transaminase (EC 2.6.1.1, 2.6.1.5, 2.6.1.57), encoded by cdf:CD630_22000 or pdc:CDIF630_03092 or cdf:CD630_23820 or cdf:CD630_01070 or cdf:CD630_13390 or tep:TepRe1_2041 or cdf:CD630_15490 or mdv:C5Q96_00430.
- (E)-Cinnamate + NADH + H+ <=> Phenylpropanoate + NAD in the cytosol. Phenylpropanoate:NAD+ delta2-oxidoreductase (EC 1.3.1.31), encoded by nth:Nther_1022 or tep:TepRe1_1798 or twi:Thewi_0323.
- (3S)-3-Hydroxyadipyl-CoA + NAD <=> 3-Oxoadipyl-CoA + NADH + H+ in the cytosol. 3-Hydroxyadipyl-Coa Dehydrogenase (EC 1.1.1.157, 1.1.1.35), encoded by cdf:CD630_10580.
- O2 + Phenylpyruvate => 2-Hydroxyphenylacetate + CO2 in the cytosol. Phenylpyruvate Dioxygenase (EC 1.13.11.27), encoded by eta:ETA_15010.
- Caffeoyl-CoA + S-Adenosyl-L-methionine <=> Feruloyl-CoA + S-Adenosyl-homocysteine + H+ in the cytosol. Caffeoyl-CoA O-methyltransferase (EC 2.1.1.104), encoded by bce:BC4378.

Genes: cdf:CD630_03340, pdc:CDIF630_02121, pdc:CDIF630_03250, eal:EAKF1_ch1950c, bage:BADSM9389_38660, bapi:BBC0122_000750, lax:APT61_04275, cpau:EHF44_05290, ngg:RG540_CH38170, ngl:RG1141_CH37520, pym:AK972_2906, rta:Rta_34460, avi:Avi_5199, fbt:D770_25305, vei:Veis_0353, lagg:B0E33_10030, cdf:CD630_22000, pdc:CDIF630_03092, cdf:CD630_23820, cdf:CD630_01070, cdf:CD630_13390, tep:TepRe1_2041, cdf:CD630_15490, mdv:C5Q96_00430, nth:Nther_1022, tep:TepRe1_1798, twi:Thewi_0323, dba:Dbac_1405, dalk:DSCA_28400, cdf:CD630_10580, eta:ETA_15010, bce:BC4378